One subsystem of Pseudomonas_E_sp_S36_bc31_testmultiplegenomes (TheMEMOLab/SalmonMicrobialGenomeAtlas_SMGA), a genome-scale metabolic model of an organism or community that the file does not name: 9 reactions and 7 genes.
The model file names no subsystems; reactions are grouped by the subsystem or pathway that their identifiers have in BiGG, VMH, KEGG or MetaCyc, so a group may be only a fragment of its pathway.

1. GTP 7 8 8 9 dihydrolase diphosphate forming, EC 3.5.4.25
   3 H2O + GTP => 3 H+ + Diphosphate + Formate + 2 5 Diamino 6 hydroxy 4 5 phosphoribosylamino pyrimidine  (cytosol)
   Genes: Pseudomonas_E_sp._S36_bc31__testmultiplegenomes.RAST.CDS.4954 or Pseudomonas_E_sp._S36_bc31__testmultiplegenomes.RAST.CDS.1637 or Pseudomonas_E_sp._S36_bc31__testmultiplegenomes.RAST.CDS.4948

2. 2 5 Diamino 6 hydroxy 4 5 phosphoribosylamino pyrimidine 2 aminohydrolase, EC 3.5.4.26
   H2O + H+ + 2 5 Diamino 6 hydroxy 4 5 phosphoribosylamino pyrimidine => Ammonium + 5-Amino-6-(5'-phosphoribosylamino)uracil  (cytosol)
   Genes: Pseudomonas_E_sp._S36_bc31__testmultiplegenomes.RAST.CDS.4946

3. 5 amino 6 5 phosphoribitylaminouracil NADP plus 1 oxidoreductase, EC 1.1.1.193
   NADP+ + 5-Amino-6-(5'-phosphoribitylamino)uracil <=> H+ + NADPH + 5-Amino-6-(5'-phosphoribosylamino)uracil  (cytosol)
   Genes: Pseudomonas_E_sp._S36_bc31__testmultiplegenomes.RAST.CDS.4946

4. D ribulose 5 phosphate formate lyase L 3 4 dihydroxybutan 2 one 4 phosphate forming, EC 4.1.99.12
   D-Ribulose 5-phosphate => H+ + Formate + 3,4-dihydroxy-2-butanone 4-phosphate  (cytosol)
   Genes: Pseudomonas_E_sp._S36_bc31__testmultiplegenomes.RAST.CDS.1637 or Pseudomonas_E_sp._S36_bc31__testmultiplegenomes.RAST.CDS.4948

5. 5 amino 6 D ribitylaminouracil butanedionetransferase, EC 2.5.1.78
   4-(1-D-Ribitylamino)-5-aminouracil + 3,4-dihydroxy-2-butanone 4-phosphate => 2 H2O + H+ + Phosphate + 6,7-Dimethyl-8-(1-D-ribityl)lumazine  (cytosol)
   Genes: Pseudomonas_E_sp._S36_bc31__testmultiplegenomes.RAST.CDS.4949

6. 6 7 Dimethyl 8 1 D ribityllumazine 6 7 dimethyl 8 1 D ribityllumazine 2 3 butanediyltransferase, EC 2.5.1.9
   H+ + 2 6,7-Dimethyl-8-(1-D-ribityl)lumazine => Riboflavin + 4-(1-D-Ribitylamino)-5-aminouracil  (cytosol)
   Genes: Pseudomonas_E_sp._S36_bc31__testmultiplegenomes.RAST.CDS.4947

7. ATP riboflavin 5 phosphotransferase, EC 2.7.1.26
   ATP + Riboflavin <=> H+ + ADP + FMN  (cytosol)
   Genes: Pseudomonas_E_sp._S36_bc31__testmultiplegenomes.RAST.CDS.5120

8. ATP FMN adenylyltransferase, EC 2.7.7.2
   ATP + FMN => Diphosphate + FAD  (cytosol)
   Genes: Pseudomonas_E_sp._S36_bc31__testmultiplegenomes.RAST.CDS.5120

9. 2 5 diamino 6 ribitylamino 43H pyrimidinone 5 phosphate deaminase, EC 3.5.4.-
   H2O + H+ + 2,5-diamino-6-ribitylamino-4(3H)-pyrimidinone 5'-phosphate => Ammonium + 5-Amino-6-(5'-phosphoribitylamino)uracil  (cytosol)
   Genes: Pseudomonas_E_sp._S36_bc31__testmultiplegenomes.RAST.CDS.4946

Subsystem: Riboflavin metabolism